One subsystem of filtered-Reactions.tbl (DriesClose/Validation-PaRMMoSaHN), a genome-scale metabolic model of an organism or community that the file does not name: 7 reactions and 1 gene.

1. ATP:NAD+ 2'-phosphotransferase, EC 2.7.1.23
   ATP + NAD → H+ + ADP + NADP  (cytosol)
   Genes: OCPOBL_03615

2. ATP:NADH 2'-phosphotransferase, EC 2.7.1.86, 2.7.1.96
   ATP + NADH → H+ + ADP + NADPH  (cytosol)
   Genes: OCPOBL_03615

3. NAD kinase (GTP), EC 2.7.1.23
   NAD + GTP → H+ + NADP + GDP  (cytosol)
   Genes: OCPOBL_03615

4. NAD kinase (dATP), EC 2.7.1.23
   NAD + dATP → H+ + NADP + dADP  (cytosol)
   Genes: OCPOBL_03615

5. NAD kinase (dGTP), EC 2.7.1.23
   NAD + dGTP → H+ + NADP + dGDP  (cytosol)
   Genes: OCPOBL_03615

6. NAD kinase (dCTP), EC 2.7.1.23
   NAD + dCTP → H+ + NADP + dCDP  (cytosol)
   Genes: OCPOBL_03615

7. NAD kinase (dTTP), EC 2.7.1.23
   NAD + TTP → H+ + NADP + dTDP  (cytosol)
   Genes: OCPOBL_03615

Subsystem: NAD(P)/NADPH interconversion